ModelinRefCondition_dtmp (SystemsBioinformatics/cbmpy): Cofactor and Prosthetic Group Biosynthesis
Organism: an organism or community that the file does not name
67 reactions.
The model file names no subsystems; reactions are grouped by the subsystem or pathway that their identifiers have in BiGG, VMH, KEGG or MetaCyc, so a group may be only a fragment of its pathway.

- ATP + Thiamin → ADP + H+ + Thiamin monophosphate in the cytosol. thiamine kinase (EC 2.7.1.89), no gene assigned.
- L-Glutamine + chorismate → L-Glutamate + 4-amino-4-deoxychorismate in the cytosol. 4-amino-4-deoxychorismate synthase (EC 2.6.1.85), no gene assigned.
- 4-amino-4-deoxychorismate → H+ + Pyruvate + 4-Aminobenzoate in the cytosol. 4-aminobenzoate synthase (EC 4.1.3.38), no gene assigned.
- H+ + Pyruvate + Glyceraldehyde 3-phosphate → CO2 + 1-deoxy-D-xylulose 5-phosphate in the cytosol. 1-deoxy-D-xylulose 5-phosphate synthase (EC 2.2.1.7), no gene assigned.
- ATP + L-Cysteine + 1-deoxy-D-xylulose 5-phosphate + L-Tyrosine → H+ + CO2 + H2O + Diphosphate + AMP + L-Alanine + 4-Hydroxy-benzyl alcohol + 4-Methyl-5-(2-phosphoethyl)-thiazole in the cytosol. thiazole phosphate synthesis, no gene assigned.
- H+ + 4-Methyl-5-(2-phosphoethyl)-thiazole + 2-Methyl-4-amino-5-hydroxymethylpyrimidine diphosphate → Diphosphate + Thiamin monophosphate in the cytosol. thiamine-phosphate diphosphorylase (EC 2.5.1.3), no gene assigned.
- H+ + L-Alanine + Pimeloyl-CoA ⇌ CO2 + CoA + 8-Amino-7-oxononanoate in the cytosol. 8-amino-7-oxononanoate synthase (EC 2.3.1.47), no gene assigned.
- NAD+ + 1-deoxy-D-xylulose 5-phosphate + O-Phospho-4-hydroxy-L-threonine → H+ + NADH + CO2 + 2 H2O + Phosphate + Pyridoxine 5'-phosphate in the cytosol. Pyridoxine 5'-phosphate synthase, no gene assigned.
- H+ + NADPH + 1-deoxy-D-xylulose 5-phosphate → NADP+ + 2-C-methyl-D-erythritol 4-phosphate in the cytosol. 1-deoxy-D-xylulose reductoisomerase (EC 1.1.1.267), no gene assigned.
- H+ + CTP + 2-C-methyl-D-erythritol 4-phosphate → Diphosphate + 4-(cytidine 5'-diphospho)-2-C-methyl-D-erythritol in the cytosol. 2-C-methyl-D-erythritol 4-phosphate cytidylyltransferase (EC 2.7.7.60), no gene assigned.
- ATP + 4-(cytidine 5'-diphospho)-2-C-methyl-D-erythritol → ADP + H+ + 2-phospho-4-(cytidine 5'-diphospho)-2-C-methyl-D-erythritol in the cytosol. 4-(cytidine 5'-diphospho)-2-C-methyl-D-erythritol kinase (EC 2.7.1.148), no gene assigned.
- 2-phospho-4-(cytidine 5'-diphospho)-2-C-methyl-D-erythritol → CMP + 2-C-methyl-D-erythritol 2,4-cyclodiphosphate in the cytosol. 2-C-methyl-D-erythritol 2,4-cyclodiphosphate synthase (EC 4.6.1.12), no gene assigned.
- ATP + L-Glutamate + tRNA (Glu) → Diphosphate + AMP + L-Glutamyl-tRNA(Glu) in the cytosol. Glutamyl-tRNA synthetase (EC 6.1.1, 6.1.1.17, 6.1.1.24), no gene assigned.
- H+ + NADPH + L-Glutamyl-tRNA(Glu) → NADP+ + L-Glutamate 1-semialdehyde + tRNA (Glu) in the cytosol. glutamyl-tRNA reductase (EC 1.2.1.70), no gene assigned.
- ATP + L-Glutamate + L-Cysteine → ADP + H+ + Phosphate + gamma-L-Glutamyl-L-cysteine in the cytosol. gamma-glutamylcysteine synthetase (EC 6.3.2.2), no gene assigned.
- ATP + Glycine + gamma-L-Glutamyl-L-cysteine → ADP + H+ + Phosphate + Reduced glutathione in the cytosol. glutathione synthetase (EC 6.3.2.3), no gene assigned.
- ATP + L-Glutamate + Dihydropteroate → ADP + H+ + Phosphate + 7,8-Dihydrofolate in the cytosol. dihydrofolate synthase (EC 6.3.2.12, 6.3.2.17), no gene assigned.
- H+ + NADPH + 7,8-Dihydrofolate ⇌ NADP+ + 5,6,7,8-Tetrahydrofolate in the cytosol. dihydrofolate reductase (EC 1.5.1.3), no gene assigned.
- H+ + L-Aspartate → CO2 + beta-Alanine in the cytosol. aspartate 1-decarboxylase (EC 4.1.1.11, 4.1.1.15), no gene assigned.
- ATP + beta-Alanine + (R)-Pantoate → H+ + Diphosphate + AMP + (R)-Pantothenate in the cytosol. pantothenate synthase (EC 6.3.2.1), no gene assigned.
- ATP + (R)-Pantothenate → ADP + H+ + D-4'-Phosphopantothenate in the cytosol. pantothenate kinase (EC 2.7.1.33), no gene assigned.
- ATP + Dephospho-CoA → ADP + H+ + CoA in the cytosol. dephospho-CoA kinase (EC 2.7.1.24), no gene assigned.
- chorismate ⇌ Isochorismate in the cytosol. isochorismate synthase (EC 5.4.4.2), no gene assigned.
- Isochorismate + Succinate semialdehyde-thiamin diphosphate anion → Pyruvate + Thiamine diphosphate + 2-Succinyl-6-hydroxy-2,4-cyclohexadiene-1-carboxylate in the cytosol. 2-succinyl-6-hydroxy-2,4-cyclohexadiene 1-carboxylate synthase, no gene assigned.
- 2-Succinyl-6-hydroxy-2,4-cyclohexadiene-1-carboxylate → H2O + o-Succinylbenzoate in the cytosol. O-succinylbenzoate-CoA synthase (EC 4.2.1.113), no gene assigned.
- ATP + CoA + o-Succinylbenzoate → Diphosphate + AMP + O-Succinylbenzoyl-CoA in the cytosol. o-succinylbenzoate-CoA ligase (EC 6.2.1.26), no gene assigned.
- O-Succinylbenzoyl-CoA → CoA + 1,4-Dihydroxy-2-naphthoate in the cytosol. naphthoate synthase (EC 4.1.3.36), no gene assigned.
- H+ + 2-Oxoglutarate + Thiamine diphosphate → CO2 + Succinate semialdehyde-thiamin diphosphate anion in the cytosol. 2-oxoglutarate decarboxylase (EC 4.1.1.71), no gene assigned.
- ATP + H+ + NMN → NAD+ + Diphosphate in the cytosol. nicotinamide-nucleotide adenylyltransferase (EC 2.7.7.1, 2.7.7.18), no gene assigned.
- S-Adenosyl-L-methionine + Dethiobiotin + Sulfur → H+ + Biotin + 5'-Deoxyadenosine + L-Methionine in the cytosol. Biotin synthase (EC 2.8.1.6), no gene assigned.
- Isopentenyl diphosphate ⇌ Dimethylallyl diphosphate in the cytosol. isopentenyl-diphosphate D-isomerase (EC 5.3.3.2), no gene assigned.
- Dimethylallyl diphosphate + Isopentenyl diphosphate → Diphosphate + Geranyl diphosphate in the cytosol. dimethylallyltranstransferase (EC 2.5.1.1), no gene assigned.
- Isopentenyl diphosphate + Geranyl diphosphate → Diphosphate + Farnesyl diphosphate in the cytosol. geranyltranstransferase (EC 2.5.1.10), no gene assigned.
- H2O + Protoheme + Farnesyl diphosphate → Diphosphate + Heme O in the cytosol. Heme O synthase (EC 2.5.1.-), no gene assigned.
- H2O + Heme O → 4 H+ + Heme A in the cytosol. Heme A synthase (EC 1.3), no gene assigned.
- H+ + Adenosyl cobinamide phosphate + GTP → Adenosine-GDP-cobinamide + Diphosphate in the cytosol. Adenosyl cobinamide phosphate guanyltransferase (EC 2.7.7.62), no gene assigned.
- Adenosine-GDP-cobinamide + N1-(alpha-D-ribosyl)-5,6-dimethylbenzimidazole → H+ + Adenosylcobalamin + GMP in the cytosol. Adenosylcobalamin 5'-phosphate synthase (EC 2.7.8.26), no gene assigned.
- NAD+ + H2O → H+ + ADPribose + Nicotinamide in the cytosol. NAD nucleosidase (EC 3.2.2.5, 3.2.2.6, 3.5.1.-), no gene assigned.
- O2 + L-Aspartate → H+ + Hydrogen peroxide + Iminoaspartate in the cytosol. L-aspartate oxidase (EC 1.4.3.16), no gene assigned.
- Iminoaspartate + Dihydroxyacetone phosphate → 2 H2O + Phosphate + Quinolinate in the cytosol. quinolinate synthase (EC 2.5.1.72), no gene assigned.
- 2 H+ + 5-Phospho-alpha-D-ribose 1-diphosphate + Quinolinate → CO2 + Diphosphate + Nicotinate D-ribonucleotide in the cytosol. nicotinate-nucleotide diphosphorylase (carboxylating) (EC 2.4.2.19), no gene assigned.
- H+ + NADPH + 5-Amino-6-(5'-phosphoribosylamino)uracil → NADP+ + 5-Amino-6-(5'-phosphoribitylamino)uracil in the cytosol. 5-amino-6-(5-phosphoribosylamino)uracil reductase (EC 1.1.1.193), no gene assigned.
- H2O + 5-Amino-6-(5'-phosphoribitylamino)uracil → Phosphate + 4-(1-D-Ribitylamino)-5-aminouracil in the cytosol. pyrimidine phosphatase (EC 3.1.3.-, 3.1.3.104), no gene assigned.
- 3,4-dihydroxy-2-butanone 4-phosphate + 4-(1-D-Ribitylamino)-5-aminouracil → 2 H2O + Phosphate + 6,7-Dimethyl-8-(1-D-ribityl)lumazine in the cytosol. riboflavin synthase (EC 2.5.1.78, 2.5.1.9), no gene assigned.
- 2 6,7-Dimethyl-8-(1-D-ribityl)lumazine → Riboflavin + 4-(1-D-Ribitylamino)-5-aminouracil in the cytosol. riboflavin synthase(b) (EC 2.5.1.9), no gene assigned.
- ATP + Riboflavin → ADP + H+ + FMN in the cytosol. riboflavin kinase (EC 2.7.1.26), no gene assigned.
- ATP + H+ + FMN → Diphosphate + FAD in the cytosol. FMN adenylyltransferase (EC 2.7.7.2), no gene assigned.
- D-Ribulose 5-phosphate → H+ + 3,4-dihydroxy-2-butanone 4-phosphate + Formate in the cytosol. 3,4-Dihydroxy-2-butanone-4-phosphate synthase (EC 4.1.99.12), no gene assigned.
- H+ + N-((R)-4-Phosphopantothenoyl)-L-cysteine → CO2 + Pantetheine 4'-phosphate in the cytosol. phosphopantothenoylcysteine decarboxylase (EC 4.1.1.36), no gene assigned.
- H2O + 3-Methyl-2-oxobutanoate + 5,10-Methylenetetrahydrofolate → 5,6,7,8-Tetrahydrofolate + 2-Dehydropantoate in the cytosol. 3-methyl-2-oxobutanoate hydroxymethyltransferase (EC 2.1.2.11), no gene assigned.
- H+ + NADPH + 2-Dehydropantoate → NADP+ + (R)-Pantoate in the cytosol. 2-dehydropantoate 2-reductase (EC 1.1.1.169), no gene assigned.
- 2 5-Amino-4-oxopentanoate → H+ + 2 H2O + Porphobilinogen in the cytosol. porphobilinogen synthase (EC 4.2.1.24), no gene assigned.
- H2O + 4 Porphobilinogen → 4 Ammonium + Hydroxymethylbilane in the cytosol. hydroxymethylbilane synthase (EC 2.5.1.61, 4.3.1.8), no gene assigned.
- Hydroxymethylbilane → H2O + Uroporphyrinogen III in the cytosol. uroporphyrinogen-III synthase (EC 4.2.1.75), no gene assigned.
- 2 S-Adenosyl-L-methionine + Uroporphyrinogen III → H+ + 2 S-Adenosyl-L-homocysteine + dihydrosirohydrochlorin in the cytosol. uroporphyrinogen methyltransferase (EC 2.1.1.107), no gene assigned.
- 4 H+ + Uroporphyrinogen III → 4 CO2 + Coproporphyrinogen III in the cytosol. uroporphyrinogen decarboxylase (uroporphyrinogen III) (EC 4.1.1.37), no gene assigned.
- 2 H+ + O2 + Coproporphyrinogen III → 2 CO2 + 2 H2O + Protoporphyrinogen IX in the cytosol. coproporphyrinogen oxidase (O2 required) (EC 1.3.3.3), no gene assigned.
- 1.5 O2 + Protoporphyrinogen IX → 3 H2O + Protoporphyrin in the cytosol. protoporphyrinogen oxidase (aerobic) (EC 1.3.3.4), no gene assigned.
- Fe2+ + Protoporphyrin → 2 H+ + Protoheme in the cytosol. Ferrochelatase (EC 4.99.1.1), no gene assigned.
- 2 S-Adenosyl-L-methionine + Coproporphyrinogen III → 2 CO2 + 2 5'-Deoxyadenosine + 2 L-Methionine + Protoporphyrinogen IX in the cytosol. Oxygen Independent coproporphyrinogen-III oxidase (EC 1.3.98.3, 1.3.99.22), no gene assigned.
- O2 + H2O + Pyridoxamine 5'-phosphate → Ammonium + Hydrogen peroxide + Pyridoxal 5'-phosphate in the cytosol. pyridoxamine 5'-phosphate oxidase (EC 1.4.3.5), no gene assigned.
- H+ + 3-Octaprenyl-4-hydroxybenzoate → CO2 + 2-Octaprenylphenol in the cytosol. Octaprenyl-hydroxybenzoate decarboxylase (EC 4.1.1.98), no gene assigned.
- ATP + NAD+ → ADP + H+ + NADP+ in the cytosol. NAD kinase (EC 2.7.1.23), no gene assigned.
- 4 ATP + 4 H2O + Adenosyl cobyrinate diamide + 4 L-Glutamine → 4 ADP + 4 H+ + 4 Phosphate + 4 L-Glutamate + Adenosyl cobyrinate hexaamide, Adenosylcobyric acid in the cytosol. adenosylcobyric acid synthase (glutamine-hydrolysing) (EC 6.3.5.10), no gene assigned.
- H2O + GTP → H+ + Formate + 2-Amino-4-hydroxy-6-(erythro-1,2,3-trihydroxypropyl)dihydropteridine triphosphate in the cytosol. GTP cyclohydrolase I (EC 3.5.4.16), no gene assigned.
- H2O + 2-Amino-4-hydroxy-6-(erythro-1,2,3-trihydroxypropyl)dihydropteridine triphosphate → H+ + Diphosphate + Dihydroneopterin monophosphate in the cytosol. Dihydroneopterin triphosphate pyrophosphatase (EC 3.6.1.67), no gene assigned.
- H2O + Dihydroneopterin monophosphate → Phosphate + Dihydroneopterin in the cytosol. Dihydroneopterin monophosphate dephosphorylase (EC 3.6.1, 3.6.1.-), no gene assigned.